One subsystem of Lu2019 - Genome scale metabolic model for Saccharomyces cerevisiae - yeastGEM8.5.0 (BioModels BIOMD0000001063), a genome-scale metabolic model of Saccharomyces cerevisiae: 9 reactions and 7 genes.
The model assigns no subsystems; reactions are grouped by the KEGG pathway of their KEGG reaction, so a group may be only a fragment of its pathway.

- 4-aminobutanal + H2O + NAD -> gamma-aminobutyrate + 2 H+ + NADH in the mitochondrion. Aminobutyraldehyde dehydrogenase (EC 1.2.1.5), encoded by ALD4.
- 4-aminobutanal + H2O + NAD -> gamma-aminobutyrate + 2 H+ + NADH in the cytoplasm. 4-aminobutanal:NAD+ 1-oxidoreductase; 4-aminobutyraldehyde:NAD+ oxidoreductase (EC 1.2.1.3), encoded by HFD1. added after new annotation (PR #142)
- 3-aminopropanal + H2O + NAD -> beta-alanine + 2 H+ + NADH in the cytoplasm. aldehyde dehydrogenase (3-aminopropanal, NAD) (EC 1.2.1.3), encoded by HFD1 or ALD3 or ALD2. PMID 12586697.
- (R)-pantoate + ATP + beta-alanine -> (R)-pantothenate + AMP + diphosphate + H+ in the cytoplasm. pantothenate synthase (EC 6.3.2.1), encoded by PAN6.
- 2-oxoglutarate + beta-alanine <-> L-glutamate + 3-oxopropanoate in the cytoplasm. beta-alanine:2-oxoglutarate aminotransferase (EC 2.6.1.19, 2.6.1.55), no gene assigned. metabolites observed in metabolomics data (PR #156)
- CoA + NAD + 3-oxopropanoate -> acetyl-CoA + CO2 + NADH in the cytoplasm. 3-Oxopropanoate:NAD+ oxidoreductase (decarboxylating, CoA-acetylating) (EC 1.2.1.-, 1.2.1.18, 1.2.1.27), no gene assigned. metabolites observed in metabolomics data (PR #156)
- CoA + NADP(+) + 3-oxopropanoate -> acetyl-CoA + CO2 + NADPH in the cytoplasm. 3-Oxopropanoate:NADP+ oxidoreductase (decarboxylating, CoA-acetylating) (EC 1.2.1.-, 1.2.1.18), no gene assigned. metabolites observed in metabolomics data (PR #156)
- H2O + oxygen + spermine -> 3-aminopropanal + hydrogen peroxide + spermidine in the cytoplasm. poylamine oxidase (EC 1.5.3.17), encoded by FMS1. PMID 12670477.
- S-adenosylmethioninamine + spermidine -> 5'-S-methyl-5'-thioadenosine + H+ + spermine in the cytoplasm. spermine synthase (EC 2.5.1.22), encoded by SPE4.

Genes: HFD1, ALD3, ALD2, ALD4, PAN6, FMS1, SPE4

Subsystem: beta-Alanine metabolism